A KEGG organism pathway
Organism: Haemophilus influenzae Rd KW20 (serotype d) (Prokaryotes > Bacteria > other Gammaproteobacteria > Haemophilus)
Projected from a reference pathway through KEGG orthologs, so not all of it need apply to this organism.

Reaction sequence 1
1. Pyruvate + Thiamin diphosphate => 2-(alpha-Hydroxyethyl)thiamine diphosphate. Pyruvate + Thiamin diphosphate <=> 2-(alpha-Hydroxyethyl)thiamine diphosphate + CO2 (R00014, EC 1.2.4.1). Catalysed by pyruvate dehydrogenase E1 component: HI_1233.
2. 2-(alpha-Hydroxyethyl)thiamine diphosphate + Enzyme N6-(lipoyl)lysine <=> [Dihydrolipoyllysine-residue acetyltransferase] S-acetyldihydrolipoyllysine + Thiamin diphosphate (R03270, EC 1.2.4.1). Catalysed by pyruvate dehydrogenase E1 component: HI_1233.
3. [Dihydrolipoyllysine-residue acetyltransferase] S-acetyldihydrolipoyllysine <=> Acetyl-CoA + Enzyme N6-(dihydrolipoyl)lysine. Acetyl-CoA + Enzyme N6-(dihydrolipoyl)lysine <=> CoA + [Dihydrolipoyllysine-residue acetyltransferase] S-acetyldihydrolipoyllysine (R02569, EC 2.3.1.12). Catalysed by pyruvate dehydrogenase E2 component (dihydrolipoyllysine-residue acetyltransferase): HI_1232.
* Alternative to steps 1-3: Pyruvate => Acetyl-CoA. Pyruvate + CoA + NAD+ <=> Acetyl-CoA + CO2 + NADH + H+ (R00209, EC 1.2.1.104). Catalysed by pyruvate dehydrogenase E1 component: HI_1233; dihydrolipoyl dehydrogenase: HI_1231; pyruvate dehydrogenase E2 component (dihydrolipoyllysine-residue acetyltransferase): HI_1232.
4. Enzyme N6-(dihydrolipoyl)lysine <=> Enzyme N6-(lipoyl)lysine. Enzyme N6-(dihydrolipoyl)lysine + NAD+ <=> Enzyme N6-(lipoyl)lysine + NADH + H+ (R07618, EC 1.8.1.4). Catalysed by dihydrolipoyl dehydrogenase: HI_1231.

Reaction sequence 2
1. Acetyl-CoA <=> Acetyl phosphate. Acetyl-CoA + Orthophosphate <=> CoA + Acetyl phosphate (R00230, EC 2.3.1.8). Catalysed by phosphate acetyltransferase: HI_1203.
2. Acetyl phosphate <=> Acetate. ATP + Acetate <=> ADP + Acetyl phosphate (R00315, EC 2.7.2.1). Catalysed by acetate kinase: HI_1204.

Reaction sequence 3
1. Phosphoenolpyruvate + CO2 => Oxaloacetate. Orthophosphate + Oxaloacetate <=> H2O + Phosphoenolpyruvate + CO2 (R00345, EC 4.1.1.31). Catalysed by phosphoenolpyruvate carboxylase: HI_1636.
2. Oxaloacetate <=> (S)-Malate. (S)-Malate + NAD+ <=> Oxaloacetate + NADH + H+ (R00342, EC 1.1.1.37). Catalysed by malate dehydrogenase: HI_1210.

Further reactions
* (S)-Malate <=> Pyruvate + CO2. (S)-Malate + NADP+ <=> Pyruvate + CO2 + NADPH + H+ (R00216, EC 1.1.1.40). Catalysed by malate dehydrogenase (oxaloacetate-decarboxylating)(NADP+): HI_1245.
* Phosphoenolpyruvate => Pyruvate. ATP + Pyruvate <=> ADP + Phosphoenolpyruvate (R00200, EC 2.7.1.40). Catalysed by pyruvate kinase: HI_1573.
* Acetyl-CoA + Formate <=> Pyruvate. Acetyl-CoA + Formate <=> CoA + Pyruvate (R00212, EC 2.3.1.54). Catalysed by formate C-acetyltransferase: HI_0180.
* Acetyl-CoA => Acetoacetyl-CoA. 2 Acetyl-CoA <=> CoA + Acetoacetyl-CoA (R00238, EC 2.3.1.9). Catalysed by acetyl-CoA C-acetyltransferase: HI_0771.
* Acetyl-CoA => Malonyl-CoA. ATP + Acetyl-CoA + HCO3- <=> ADP + Orthophosphate + Malonyl-CoA (R00742, EC 6.4.1.2). Catalysed by acetyl-CoA carboxylase, biotin carboxylase subunit: HI_0972; acetyl-CoA carboxylase carboxyl transferase subunit alpha: HI_0406; acetyl-CoA carboxylase carboxyl transferase subunit beta: HI_1260; acetyl-CoA carboxylase biotin carboxyl carrier protein: HI_0971.
* Acetyl-CoA => alpha-Isopropylmalate. alpha-Isopropylmalate + CoA <=> Acetyl-CoA + 3-Methyl-2-oxobutanoic acid + H2O (R01213, EC 2.3.3.13). Catalysed by 2-isopropylmalate synthase: HI_0986.
* Pyruvate <=> (R)-Lactate. (R)-Lactate + Quinone <=> Pyruvate + Hydroquinone (R11591, EC 1.1.5.12). Catalysed by D-lactate dehydrogenase (quinone): HI_1649.
* (R)-Lactate <=> Pyruvate. (R)-Lactate + NAD+ <=> Pyruvate + NADH + H+ (R00704, EC 1.1.1.28). Catalysed by D-lactate dehydrogenase (quinone): HI_1649; D-lactate dehydrogenase: HI_0085.
* Oxaloacetate <=> Phosphoenolpyruvate. ATP + Oxaloacetate <=> ADP + Phosphoenolpyruvate + CO2 (R00341, EC 4.1.1.49). Catalysed by phosphoenolpyruvate carboxykinase (ATP): HI_0809.
* Phosphoenolpyruvate => Pyruvate. Nucleoside triphosphate + Pyruvate <=> NDP + Phosphoenolpyruvate (R02320, EC 2.7.1.40). Catalysed by pyruvate kinase: HI_1573.
* (S)-Malate <=> Fumarate. (S)-Malate <=> Fumarate + H2O (R01082, EC 4.2.1.2). Catalysed by fumarate hydratase, class II: HI_1398.
* Fumarate => Succinate. Quinone + Succinate <=> Hydroquinone + Fumarate (R02164, EC 1.3.5.1). Catalysed by succinate dehydrogenase flavoprotein subunit: HI_0835; succinate dehydrogenase iron-sulfur subunit: HI_0834; succinate dehydrogenase subunit C: HI_0833; succinate dehydrogenase subunit D: HI_0832.
* (S)-Lactate => Pyruvate. (S)-Lactate + 2 Ferricytochrome c <=> Pyruvate + 2 Ferrocytochrome c + 2 H+ (R00196, EC 1.1.2.3). Catalysed by L-lactate dehydrogenase (cytochrome): HI_1739.1.
* Ethanol <=> Acetaldehyde. Ethanol + NAD+ <=> Acetaldehyde + NADH + H+ (R00754, EC 1.1.1.1). Catalysed by S-(hydroxymethyl)glutathione dehydrogenase / alcohol dehydrogenase: HI_0185.
* (R)-S-Lactoylglutathione => (R)-Lactate. (R)-S-Lactoylglutathione + H2O <=> Glutathione + (R)-Lactate (R01736, EC 3.1.2.6). Catalysed by hydroxyacylglutathione hydrolase: HI_1274, HI_1663.
* (R)-S-Lactoylglutathione <=> Methylglyoxal. (R)-S-Lactoylglutathione <=> Glutathione + Methylglyoxal (R02530, EC 4.4.1.5). Catalysed by lactoylglutathione lyase: HI_0323.

Compounds on the reference map, across all species
Pyruvate; Acetyl-CoA; Acetate; Oxaloacetate; Succinate; Formate; Thiamin diphosphate; Phosphoenolpyruvate; Malonyl-CoA; Acetaldehyde; Fumarate; (S)-Malate; (S)-Lactate; Acetyl phosphate; (R)-Lactate; Acetoacetyl-CoA; (S)-Lactaldehyde; Ethanol; Methylglyoxal; (R)-Lactaldehyde; (R)-2-Hydroxybutane-1,2,4-tricarboxylate; (R)-2-Ethylmalate; alpha-Isopropylmalate; Acetylenedicarboxylate; (R)-S-Lactoylglutathione; 2-Hydroxyethylenedicarboxylate; 2-(alpha-Hydroxyethyl)thiamine diphosphate; Acetyl adenylate; 2-Propylmalate; Enzyme N6-(lipoyl)lysine; Enzyme N6-(dihydrolipoyl)lysine; [Dihydrolipoyllysine-residue acetyltransferase] S-acetyldihydrolipoyllysine

Name of this pathway: Pyruvate metabolism - Haemophilus influenzae Rd KW20 (serotype d)
KEGG pathway hin00620
Class: Metabolism > Carbohydrate metabolism

Modules complete in this genome
* Phosphate acetyltransferase-acetate kinase pathway, acetyl-CoA => acetate (M00579)
* CAM (Crassulacean acid metabolism), dark (M00168)
* Pyruvate oxidation, pyruvate => acetyl-CoA (M00307)

Related pathways
* Glycolysis / Gluconeogenesis; Citrate cycle (TCA cycle); Fatty acid biosynthesis; Alanine, aspartate and glutamate metabolism; Glycine, serine and threonine metabolism; Valine, leucine and isoleucine biosynthesis; Lysine biosynthesis; Glyoxylate and dicarboxylate metabolism; Propanoate metabolism; Butanoate metabolism; Nicotinate and nicotinamide metabolism
